Citric Acid Cycle in an organism or community that the file does not name
Subsystem of The modle of strain K12 (y1zh2/the-GEM-of-Kosakonia), a genome-scale metabolic model of an organism or community that the file does not name. It holds 14 reactions and 25 genes.
The model file names no subsystems; reactions are grouped by the subsystem or pathway that their identifiers have in BiGG, VMH, KEGG or MetaCyc, so a group may be only a fragment of its pathway.

1. Oxoglutarate dehydrogenase (dihydrolipoamide S-succinyltransferase) (AKGDb), EC 2.3.1.61
   Coenzyme A + S Succinyldihydrolipoamide → Dihydrolipoamide + Succinyl-CoA  (cytosol)

2. Succinyl-CoA synthetase (ADP-forming) (SUCOAS), EC 6.2.1.5
   ATP + Coenzyme A + Succinate ⇌ ADP + Phosphate + Succinyl-CoA  (cytosol)
   Genes: orf03035 or (orf03035 and orf03036)

3. Fumarate reductase (FRD3), EC 1.3.99.1
   2-Demethylmenaquinol 8 + Fumarate → 2-Demethylmenaquinone 8 + Succinate  (cytosol)
   Genes: (orf03903 and orf03904 and orf03906) or (orf03903 and orf03904 and orf03905 and orf03906)

4. Fumarase (FUM), EC 4.2.1.2
   Fumarate + H2O ⇌ L-Malate  (cytosol)
   Genes: orf01942 or orf02406 or orf02407

5. Malate dehydrogenase (MDH), EC 1.1.1.299, 1.1.1.37
   L-Malate + Nicotinamide adenine dinucleotide → H+ + Nicotinamide adenine dinucleotide - reduced + Oxaloacetate  (cytosol)
   Genes: orf00450 or orf02340

6. Citrate synthase (CS), EC 2.3.3.1, 2.3.3.16, 2.3.3.3
   Acetyl-CoA + H2O + Oxaloacetate → Citrate + Coenzyme A + H+  (cytosol)
   Genes: orf03043

7. Aconitase (half-reaction A, Citrate hydro-lyase) (ACONTa), EC 4.2.1.3
   Citrate ⇌ Cis-Aconitate + H2O  (cytosol)
   Genes: orf02092 or orf03560

8. Aconitase (half-reaction B, Isocitrate hydro-lyase) (ACONTb), EC 4.2.1.3
   Cis-Aconitate + H2O ⇌ Isocitrate  (cytosol)
   Genes: orf02092 or orf03560

9. Isocitrate dehydrogenase (NADP) (ICDHyr), EC 1.1.1.42
   Isocitrate + Nicotinamide adenine dinucleotide phosphate ⇌ 2-Oxoglutarate + CO2 + Nicotinamide adenine dinucleotide phosphate - reduced  (cytosol)
   Genes: orf02633

10. 2-Oxogluterate dehydrogenase (AKGDH), EC 1.2.1.52, 1.2.4.2, 1.8.1.4, 2.3.1.61
   2-Oxoglutarate + Coenzyme A + Nicotinamide adenine dinucleotide → CO2 + Nicotinamide adenine dinucleotide - reduced + Succinyl-CoA  (cytosol)
   Genes: orf03037 and orf03038 and orf03564

11. Citrate lyase (CITL), EC 4.1.3.6
   Citrate → Acetate + Oxaloacetate  (cytosol)
   Genes: orf00669 or orf00671 or orf02262 or (orf00669 and orf02262) or (orf00669 and orf00670 and orf00671) or (orf00669 and orf00670 and orf00671 and orf00672)

12. Malate dehydrogenase (ubiquinone 8 as acceptor) (MDH2)
   L-Malate + Ubiquinone-8 → Oxaloacetate + Ubiquinol-8  (cytosol)
   Genes: orf01440 or orf01949

13. Malate dehydrogenase (menaquinone 8 as acceptor) (MDH3)
   L-Malate + Menaquinone 8 → Menaquinol 8 + Oxaloacetate  (cytosol)
   Genes: orf01440 or orf01949

14. Fumarate reductase (FRD2)
   Fumarate + Menaquinol 8 → Menaquinone 8 + Succinate  (cytosol)
   Genes: (orf03903 and orf03904 and orf03906) or (orf03903 and orf03904 and orf03905 and orf03906)

Genes: orf02092, orf03560, orf03037, orf03038, orf03564, orf00669, orf00671, orf02262, orf00670, orf00672, orf03043, orf03903, orf03904, orf03906, orf03905, orf01942, orf02406, orf02407, orf02633, orf00450, orf02340, orf01440, orf01949, orf03035, orf03036